MetaCyc:L-citrulline biosynthesis in an organism or community that the file does not name
Subsystem of Model Exported from COBRA Toolbox (emilpaulitz/PCM), a genome-scale metabolic model of an organism or community that the file does not name. It holds 12 reactions and 6 genes.

- H2O, water + Glutamine + 2.94757 prot_G00637 => Glutamate + Ammonia in the chloroplast. L-glutamine amidohydrolase (EC 1.4.7.1, 2.6.1.85, 6.3.4.2, 6.3.5.5), encoded by ATSus_1_2G28100.
- Glutamate + L-glutamic + 0.447505 prot_standard => alpha-Ketoglutarate, 2-Oxoglutarate + L-Ornithine + H+, proton in the chloroplast. L-ornithine:2-oxo-acid aminotransferase (reversible) (EC 2.6.1.13), no gene assigned. Evidence and GPR from Uniprot or BRENDA
- alpha-Ketoglutarate, 2-Oxoglutarate + L-Ornithine + H+, proton + 0.447505 prot_standard => Glutamate + L-glutamic in the chloroplast. L-ornithine:2-oxo-acid aminotransferase (EC 2.6.1.13), no gene assigned. Evidence and GPR from Uniprot or BRENDA
- L-glutamic => H2O, water + H+, proton + (S)-1-pyrroline-5-carboxylate in the chloroplast. (spontaneous), no gene assigned.
- H2O, water + Glutamine + 5.08203 prot_G00594 => Glutamate + Ammonia in the chloroplast. L-glutamine amidohydrolase (EC 1.4.7.1, 2.6.1.85, 6.3.4.2, 6.3.5.5), encoded by ATSus_1_2G40180.
- H2O, water + Glutamine + 5.05549 prot_G01445 => Glutamate + Ammonia in the chloroplast. L-glutamine amidohydrolase (EC 1.4.7.1, 2.6.1.85, 6.3.4.2, 6.3.5.5), encoded by ATSus_1_5G13010.
- H2O, water + Glutamine + 6.92819 prot_G01247 => Glutamate + Ammonia in the chloroplast. L-glutamine amidohydrolase (EC 1.4.7.1, 2.6.1.85, 6.3.4.2, 6.3.5.5), encoded by ATSus_1_5G52260.
- H2O, water + L-Arginine + 0.00931979 prot_Q9ZPF5 => L-Ornithine + Urea in the chloroplast. L-arginine amidinohydrolase (EC 3.5.3.1), encoded by At4g08870. Imported from aragem model, gpr from Uniprot
- L-Ornithine + Urea + 0.00931979 prot_Q9ZPF5 => H2O, water + L-Arginine in the chloroplast. L-arginine amidinohydrolase (reversible) (EC 3.5.3.1), encoded by At4g08870. Imported from aragem model, gpr from Uniprot
- H2O, water + H+, proton + (S)-1-pyrroline-5-carboxylate => L-glutamic in the chloroplast. (spontaneous) (reversible), no gene assigned.
- L-Ornithine + Carbamoyl phosphate + 0.0126741 prot_G00246 => Orthophosphate + L-Citrulline in the chloroplast. Carbamoyl-phosphate:L-ornithine carbamoyltransferase (EC 2.1.3.3), encoded by ATSus_1_1G67170.
- Orthophosphate + L-Citrulline + 0.105617 prot_G00246 => L-Ornithine + Carbamoyl phosphate in the chloroplast. Carbamoyl-phosphate:L-ornithine carbamoyltransferase (reversible) (EC 2.1.3.3), encoded by ATSus_1_1G67170.